Pyruvate metabolism in Enterococcus faecium HF50203
Subsystem of AGORA2 Enterococcus faecium HF50203, a genome-scale metabolic model of Enterococcus faecium HF50203, version 2.01. It holds 18 reactions and 20 genes.

1. acetaldehyde dehydrogenase (acetylating), EC 1.2.1.10
   Acetaldehyde + CoA + NAD+ <=> Acetyl-CoA + H+ + NADH  (cytosol)
   Genes: SS9_RS04240

2. Acetyl-CoA:carbon-dioxide ligase (ADP-forming), EC 6.4.1.2
   Acetyl-CoA + Carboxybiotin-carboxyl-carrier protein => Holocarboxylase (biotin covalent bound to Lys residue of apoC) + Malonyl-CoA  (cytosol)
   Genes: SS9_RS08085 and SS9_RS08090

3. Pyruvate-flavodoxin oxidoreductase (EC 1.2.7.-), EC 1.2.7.1
   Acetyl-CoA + CO2 + Reduced ferredoxin <=> CoA + Oxidized ferredoxin + H+ + Pyruvate  (cytosol)
   Genes: SS9_RS12060

4. D-Lactate Dehydrogenase, EC 1.1.1.28
   D-lactate + NAD+ <=> H+ + NADH + Pyruvate  (cytosol)
   Genes: SS9_RS09915 or SS9_RS08370

5. pyruvate formate lyase, EC 2.3.1.54
   CoA + Pyruvate => Acetyl-CoA + Formate  (cytosol)
   Genes: SS9_RS09765 or SS9_RS09770

6. phosphotransacetylase, EC 2.3.1.8
   Acetyl-CoA + phosphate <=> Acetyl phosphate + CoA  (cytosol)
   Genes: SS9_RS14200

7. acetate kinase, EC 2.7.2.1
   Acetate + ATP <=> Acetyl phosphate + ADP  (cytosol)
   Genes: SS9_RS05740

8. pyruvate oxidase, EC 1.2.3.3
   H+ + O2 + phosphate + Pyruvate => Acetyl phosphate + CO2 + Hydrogen peroxide  (cytosol)
   Genes: SS9_RS03420

9. alcohol dehydrogenase (glycerol), EC 1.1.1.1
   D-Glyceraldehyde + H+ + NADH <=> Glycerol + NAD+  (cytosol)
   Genes: SS9_RS12755 or SS9_RS04240

10. Dihydroxyacetone phosphotransferase, EC 2.7.1.121
   glycerone + Phosphoenolpyruvate => Dihydroxyacetone phosphate + Pyruvate  (cytosol)
   Genes: SS9_RS04920 or SS9_RS04920 or SS9_RS04930 or SS9_RS04925

11. Methylglyoxal Synthase, EC 4.2.3.3
   Dihydroxyacetone phosphate => methylglyoxal + phosphate  (cytosol)
   Genes: SS9_RS06720

12. Lactoylglutathione Lyase, EC 4.4.1.5
   Reduced glutathione + methylglyoxal => (R)-S-lactoylglutathionate(1-)  (cytosol)
   Genes: SS9_RS13815

13. Hydroxyacylglutathione Hydrolase, EC 3.1.2.6
   H2O + (R)-S-lactoylglutathionate(1-) => Reduced glutathione + H+ + D-lactate  (cytosol)
   Genes: SS9_RS10265

14. D-Lactate dehydrogenase irreversible, EC 1.1.2.4, 1.1.2.5
   2 Ferricytochrome c + D-lactate => 2 Ferrocytochrome C + 2 H+ + Pyruvate  (cytosol)
   Genes: SS9_RS08370 or SS9_RS09915

15. D-lactate dehydrogenase, EC 1.1.2.4
   D-lactate + Ubiquinone-8 => Pyruvate + Ubiquinol-8  (cytosol)
   Genes: SS9_RS08370 or SS9_RS09915

16. L-Lactate dehydrogenase, irreversible
   2 Ferricytochrome c + L-lactate => 2 Ferrocytochrome C + 2 H+ + Pyruvate  (cytosol)
   Genes: SS9_RS15185 or SS9_RS10850

17. L-Lactate dehydrogenase (ubiquinone), EC 1.1.2.3
   L-lactate + Ubiquinone-8 => Pyruvate + Ubiquinol-8  (cytosol)
   Genes: SS9_RS10850 or SS9_RS15185

18. L-Lactate dehydrogenase (menaquinone), EC 1.1.2.3
   L-lactate + Menaquinone 8 => Menaquinol 8 + Pyruvate  (cytosol)
   Genes: SS9_RS10850 or SS9_RS15185